2420308.3 (emmamglass/PATHGENN): Terpenoid backbone biosynthesis
Organism: Streptococcus sp. FDAARGOS_520
12 reactions and 10 genes.
The model file names no subsystems; reactions are grouped by the subsystem or pathway that their identifiers have in BiGG, VMH, KEGG or MetaCyc, so a group may be only a fragment of its pathway.
The model names genes by KEGG entries, such as sag:SAG1317. These are probably homologs, not this organism's own genes.

- Mevalonic acid + 2 NAD + CoA <-> HMG-CoA + 2 NADH + 2 H+ in the cytosol. Hydroxymethylglutaryl-Coa Reductase (EC 1.1.1.88), encoded by sag:SAG1317.
- 5-phosphomevalonate + ATP + H+ <-> 5-diphosphomevalonate + ADP in the cytosol. Atp:(R)-5-Phosphomevalonate Phosphotransferase (EC 2.7.4.2), encoded by sagr:SAIL_13690.
- 5-diphosphomevalonate + ATP -> Isopentenyldiphosphate + ADP + Phosphate + CO2 in the cytosol. Atp:(R)-5-Diphosphomevalonate Carboxy-Lyase (Adding Atp; Isopentenyl-Diphosphate-Forming) (EC 4.1.1.33), encoded by sag:SAG1325.
- Isopentenyldiphosphate <-> DMAPP in the cytosol. Isopentenylpyrophosphate Isomerase (EC 5.3.3.2), encoded by lge:C269_01430 or sagi:MSA_14440.
- Isopentenyldiphosphate + DMAPP -> PPi + H+ + Geranyldiphosphate in the cytosol. (2E,6E)-farnesyl diphosphate synthetase (EC 2.5.1.1), encoded by sag:SAG0498.
- Geranyldiphosphate + Isopentenyldiphosphate -> PPi + H+ + Farnesyldiphosphate in the cytosol. (2E,6E)-farnesyl diphosphate synthase (EC 2.5.1.10), encoded by sag:SAG0498.
- Farnesyldiphosphate + 4 Isopentenyldiphosphate -> all-trans-Heptaprenyl diphosphate + 4 PPi + 4 H+ in the cytosol. Heppp Synthase (EC 2.5.1.30), encoded by sag:SAG1738.
- Isopentenyldiphosphate + Farnesyldiphosphate -> Geranylgeranyl diphosphate + PPi + H+ in the cytosol. Trans,Trans-Farnesyl-Diphosphate:Isopentenyl-Diphosphate Farnesyltranstransferase (EC 2.5.1.29), encoded by sag:SAG0498.
- trans,trans,cis-Geranylgeranyl diphosphate + 7 Isopentenyldiphosphate -> 7 PPi + 7 H+ + Bactoprenyl diphosphate in the cytosol. Di-Trans,Poly-Cis-Decaprenyl-Diphosphate:Isopentenyl-Diphosphate (EC 2.5.1.31), encoded by san:gbs1903.
- 4--cytidine5-diphospho-2-C-methyl-D-erythritol + ATP <-> 2-phospho-4--cytidine5-diphospho-2-C-methyl-D-erythritol + ADP + H+ in the cytosol. Cdp-Me Kinase (EC 2.7.1.148), encoded by sag:SAG0153.
- 1-Hydroxy-2-methyl-2-butenyl 4-diphosphate + NADH + H+ -> H2O + NAD + DMAPP in the cytosol. (E)-4-hydroxy-3-methylbut-2-en-1-yl diphosphate reductase (EC 1.17.1.2), encoded by piv:NCTC13079_00754.
- NADPH + H+ + 1-Hydroxy-2-methyl-2-butenyl 4-diphosphate -> H2O + NADP + Isopentenyldiphosphate in the cytosol. (E)-4-hydroxy-3-methylbut-2-en-1-yl diphosphate reductase (EC 1.17.1.2), encoded by piv:NCTC13079_00754.